Transport, Inner Membrane in an organism or community that the file does not name (part 2 of 2)
Subsystem of carve_LBmedium_gram_Btheta (inestm28/BioinformaticsDissertation2022), a genome-scale metabolic model of an organism or community that the file does not name. It holds 183 reactions and 63 genes.
The model file names no subsystems; reactions are grouped by the subsystem or pathway that their identifiers have in BiGG, VMH, KEGG or MetaCyc, so a group may be only a fragment of its pathway.

reaction | equation | compartment | EC | gene rule | PMID
Phosphatidate transport via ABC system (n-C18:1, periplasm) | ATP [cytosol] + H2O [cytosol] + 1,2-dioctadec-11-enoyl-sn-glycerol 3-phosphate [cytosol] -> ADP [cytosol] + H+ [cytosol] + 1,2-dioctadec-11-enoyl-sn-glycerol 3-phosphate [periplasm] + Phosphate [cytosol] | several | - | WP_008759963.1 or WP_011107699.1 or WP_011108810.1 | -
Phosphatidylethanolamine transport via ABC system (n-C12:0, periplasm) | ATP [cytosol] + H2O [cytosol] + Phosphatidylethanolamine (didodecanoyl, n-C12:0) [cytosol] -> ADP [cytosol] + H+ [cytosol] + Phosphatidylethanolamine (didodecanoyl, n-C12:0) [periplasm] + Phosphate [cytosol] | several | - | WP_008759963.1 or WP_011107699.1 or WP_011108810.1 | -
Phosphatidylethanolamine transport via ABC system (n-C14:0, periplasm) | ATP [cytosol] + H2O [cytosol] + Phosphatidylethanolamine (ditetradecanoyl, n-C14:0) [cytosol] -> ADP [cytosol] + H+ [cytosol] + Phosphatidylethanolamine (ditetradecanoyl, n-C14:0) [periplasm] + Phosphate [cytosol] | several | - | WP_008759963.1 or WP_011107699.1 or WP_011108810.1 | -
Phosphatidylethanolamine transport via ABC system (n-C14:1, periplasm) | ATP [cytosol] + H2O [cytosol] + Phosphatidylethanolamine (ditetradec-7-enoyl, n-C14:1) [cytosol] -> ADP [cytosol] + H+ [cytosol] + Phosphatidylethanolamine (ditetradec-7-enoyl, n-C14:1) [periplasm] + Phosphate [cytosol] | several | - | WP_008759963.1 or WP_011107699.1 or WP_011108810.1 | -
Phosphatidylethanolamine transport via ABC system (n-C16:0, periplasm) | ATP [cytosol] + H2O [cytosol] + Phosphatidylethanolamine (dihexadecanoyl, n-C16:0) [cytosol] -> ADP [cytosol] + H+ [cytosol] + Phosphatidylethanolamine (dihexadecanoyl, n-C16:0) [periplasm] + Phosphate [cytosol] | several | - | WP_008759963.1 or WP_011107699.1 or WP_011108810.1 | -
Phosphatidylethanolamine transport via ABC system (n-C16:1, periplasm) | ATP [cytosol] + H2O [cytosol] + Phosphatidylethanolamine (dihexadec-9enoyl, n-C16:1) [cytosol] -> ADP [cytosol] + H+ [cytosol] + Phosphatidylethanolamine (dihexadec-9enoyl, n-C16:1) [periplasm] + Phosphate [cytosol] | several | - | WP_008759963.1 or WP_011107699.1 or WP_011108810.1 | -
Phosphatidylethanolamine transport via ABC system (n-C18:0, periplasm) | ATP [cytosol] + H2O [cytosol] + Phosphatidylethanolamine (dioctadecanoyl, n-C18:0) [cytosol] -> ADP [cytosol] + H+ [cytosol] + Phosphatidylethanolamine (dioctadecanoyl, n-C18:0) [periplasm] + Phosphate [cytosol] | several | - | WP_008759963.1 or WP_011107699.1 or WP_011108810.1 | -
Phosphatidylethanolamine transport via ABC system (n-C18:1, periplasm) | ATP [cytosol] + H2O [cytosol] + Phosphatidylethanolamine (dioctadec-11-enoyl, n-C18:1) [cytosol] -> ADP [cytosol] + H+ [cytosol] + Phosphatidylethanolamine (dioctadec-11-enoyl, n-C18:1) [periplasm] + Phosphate [cytosol] | several | - | WP_008759963.1 or WP_011107699.1 or WP_011108810.1 | -
Phosphatidylglycerol transport via ABC system (n-C12:0, periplasm) | ATP [cytosol] + H2O [cytosol] + Phosphatidylglycerol (didodecanoyl, n-C12:0) [cytosol] -> ADP [cytosol] + H+ [cytosol] + Phosphatidylglycerol (didodecanoyl, n-C12:0) [periplasm] + Phosphate [cytosol] | several | - | WP_008759963.1 or WP_011107699.1 or WP_011108810.1 | -
Phosphatidylglycerol transport via ABC system (n-C14:0, periplasm) | ATP [cytosol] + H2O [cytosol] + Phosphatidylglycerol (ditetradecanoyl, n-C14:0) [cytosol] -> ADP [cytosol] + H+ [cytosol] + Phosphatidylglycerol (ditetradecanoyl, n-C14:0) [periplasm] + Phosphate [cytosol] | several | - | WP_008759963.1 or WP_011107699.1 or WP_011108810.1 | -
Phosphatidylglycerol transport via ABC system (n-C14:1, periplasm) | ATP [cytosol] + H2O [cytosol] + Phosphatidylglycerol (ditetradec-7-enoyl, n-C14:1) [cytosol] -> ADP [cytosol] + H+ [cytosol] + Phosphatidylglycerol (ditetradec-7-enoyl, n-C14:1) [periplasm] + Phosphate [cytosol] | several | - | WP_008759963.1 or WP_011107699.1 or WP_011108810.1 | -
Phosphatidylglycerol transport via ABC system (n-C16:0, periplasm) | ATP [cytosol] + H2O [cytosol] + Phosphatidylglycerol (dihexadecanoyl, n-C16:0) [cytosol] -> ADP [cytosol] + H+ [cytosol] + Phosphatidylglycerol (dihexadecanoyl, n-C16:0) [periplasm] + Phosphate [cytosol] | several | - | WP_008759963.1 or WP_011107699.1 or WP_011108810.1 | -
Phosphatidylglycerol transport via ABC system (n-C16:1, periplasm) | ATP [cytosol] + H2O [cytosol] + Phosphatidylglycerol (dihexadec-9-enoyl, n-C16:1) [cytosol] -> ADP [cytosol] + H+ [cytosol] + Phosphatidylglycerol (dihexadec-9-enoyl, n-C16:1) [periplasm] + Phosphate [cytosol] | several | - | WP_008759963.1 or WP_011107699.1 or WP_011108810.1 | -
Phosphatidylglycerol transport via ABC system (n-C18:0, periplasm) | ATP [cytosol] + H2O [cytosol] + Phosphatidylglycerol (dioctadecanoyl, n-C18:0) [cytosol] -> ADP [cytosol] + H+ [cytosol] + Phosphatidylglycerol (dioctadecanoyl, n-C18:0) [periplasm] + Phosphate [cytosol] | several | - | WP_008759963.1 or WP_011107699.1 or WP_011108810.1 | -
Phosphatidylglycerol transport via ABC system (n-C18:1, periplasm) | ATP [cytosol] + H2O [cytosol] + Phosphatidylglycerol (dioctadec-11-enoyl, n-C18:1) [cytosol] -> ADP [cytosol] + H+ [cytosol] + Phosphatidylglycerol (dioctadec-11-enoyl, n-C18:1) [periplasm] + Phosphate [cytosol] | several | - | WP_008759963.1 or WP_011107699.1 or WP_011108810.1 | -
Phosphatidylglycerophosphate transport via ABC system (n-C12:0, periplasm) | ATP [cytosol] + H2O [cytosol] + Phosphatidylglycerophosphate (didodecanoyl, n-C12:0) [cytosol] -> ADP [cytosol] + H+ [cytosol] + Phosphatidylglycerophosphate (didodecanoyl, n-C12:0) [periplasm] + Phosphate [cytosol] | several | - | WP_008759963.1 or WP_011107699.1 or WP_011108810.1 | -
Phosphatidylglycerophosphate transport via ABC system (n-C14:0, periplasm) | ATP [cytosol] + H2O [cytosol] + Phosphatidylglycerophosphate (ditetradecanoyl, n-C14:0) [cytosol] -> ADP [cytosol] + H+ [cytosol] + Phosphatidylglycerophosphate (ditetradecanoyl, n-C14:0) [periplasm] + Phosphate [cytosol] | several | - | WP_008759963.1 or WP_011107699.1 or WP_011108810.1 | -
Phosphatidylglycerophosphate transport via ABC system (n-C14:1, periplasm) | ATP [cytosol] + H2O [cytosol] + Phosphatidylglycerophosphate (ditetradec-7-enoyl, n-C14:1) [cytosol] -> ADP [cytosol] + H+ [cytosol] + Phosphatidylglycerophosphate (ditetradec-7-enoyl, n-C14:1) [periplasm] + Phosphate [cytosol] | several | - | WP_008759963.1 or WP_011107699.1 or WP_011108810.1 | -
Phosphatidylglycerophosphate transport via ABC system (n-C16:0, periplasm) | ATP [cytosol] + H2O [cytosol] + Phosphatidylglycerophosphate (dihexadecanoyl, n-C16:0) [cytosol] -> ADP [cytosol] + H+ [cytosol] + Phosphatidylglycerophosphate (dihexadecanoyl, n-C16:0) [periplasm] + Phosphate [cytosol] | several | - | WP_008759963.1 or WP_011107699.1 or WP_011108810.1 | -
Phosphatidylglycerophosphate transport via ABC system (n-C16:1, periplasm) | ATP [cytosol] + H2O [cytosol] + Phosphatidylglycerophosphate (dihexadec-9-enoyl, n-C16:1) [cytosol] -> ADP [cytosol] + H+ [cytosol] + Phosphatidylglycerophosphate (dihexadec-9-enoyl, n-C16:1) [periplasm] + Phosphate [cytosol] | several | - | WP_008759963.1 or WP_011107699.1 or WP_011108810.1 | -
Phosphatidylglycerophosphate transport via ABC system (n-C18:0, periplasm) | ATP [cytosol] + H2O [cytosol] + Phosphatidylglycerophosphate (dioctadecanoyl, n-C18:0) [cytosol] -> ADP [cytosol] + H+ [cytosol] + Phosphatidylglycerophosphate (dioctadecanoyl, n-C18:0) [periplasm] + Phosphate [cytosol] | several | - | WP_008759963.1 or WP_011107699.1 or WP_011108810.1 | -
Phosphatidylglycerophosphate transport via ABC system (n-C18:1, periplasm) | ATP [cytosol] + H2O [cytosol] + Phosphatidylglycerophosphate (dioctadec-11-enoyl, n-C18:1) [cytosol] -> ADP [cytosol] + H+ [cytosol] + Phosphatidylglycerophosphate (dioctadec-11-enoyl, n-C18:1) [periplasm] + Phosphate [cytosol] | several | - | WP_008759963.1 or WP_011107699.1 or WP_011108810.1 | -
Phosphate transport in via three Na+ symporter (periplasm) | 3 Sodium [periplasm] + Phosphate [periplasm] -> 3 Sodium [cytosol] + Phosphate [cytosol] | several | - | WP_008765170.1 | -
Inorganic diphosphatase (one proton translocation) (periplasm) | H2O [cytosol] + Diphosphate [cytosol] -> H+ [periplasm] + 2 Phosphate [cytosol] | several | 3.6.1.1 | WP_008767612.1 | -
Na+/Propionate symporter (periplasm) | Sodium [periplasm] + Propionate (n-C3:0) [periplasm] -> Sodium [cytosol] + Propionate (n-C3:0) [cytosol] | several | - | - | -
L-Prolinylglycine (Pro-Gly) transport via ABC system (periplasm) | ATP [cytosol] + H2O [cytosol] + L-Prolinylglycine [periplasm] -> ADP [cytosol] + H+ [cytosol] + Phosphate [cytosol] + L-Prolinylglycine [cytosol] | several | - | - | -
L-proline transport via ABC system (periplasm) | ATP [cytosol] + H2O [cytosol] + L-Proline [periplasm] -> ADP [cytosol] + H+ [cytosol] + Phosphate [cytosol] + L-Proline [cytosol] | several | - | WP_008763296.1 and WP_008767787.1 | -
Pyruvate reversible transport via proton symport (periplasm) | H+ [periplasm] + Pyruvate [periplasm] -> H+ [cytosol] + Pyruvate [cytosol] | several | - | - | -
P methyltoluene passive diffusion | P-methyltoluene [periplasm] -> P-methyltoluene [cytosol] | several | - | - | -
R 3 Hydroxy acid transport diffusion C101   periplasm | 3 Hydroxy 4Z decenic acid [periplasm] <-> 3 Hydroxy 4Z decenic acid [cytosol] | several | - | - | -
R 3 Hydroxy acid transport diffusion C50   periplasm | 3 Hydroxypentanoic acid [periplasm] <-> 3 Hydroxypentanoic acid [cytosol] | several | - | - | -
R 3 Hydroxy acid transport diffusion C60   periplasm | 3 hydroxyhexanoic acid [periplasm] <-> 3 hydroxyhexanoic acid [cytosol] | several | - | - | -
R 3 Hydroxy acid transport diffusion C80   periplasm | 3 hydroxyoctanoic acid [periplasm] <-> 3 hydroxyoctanoic acid [cytosol] | several | - | - | -
R 3 Hydroxyphenyl acid transport diffusion C50   periplasm | 3 Hydroxy 5 phenylpentanoic acic [periplasm] <-> 3 Hydroxy 5 phenylpentanoic acic [cytosol] | several | - | - | -
R 3 Hydroxyphenyl acid transport diffusion C60   periplasm | 3 Hydroxy 6 phenylhexanoic acid [periplasm] <-> 3 Hydroxy 6 phenylhexanoic acid [cytosol] | several | - | - | -
D-ribose transport via ABC system (periplasm) | ATP [cytosol] + H2O [cytosol] + D-Ribose [periplasm] -> ADP [cytosol] + H+ [cytosol] + Phosphate [cytosol] + D-Ribose [cytosol] | several | 3.6.3.17 | WP_172461661.1 | -
L-rhamnose transport via proton symport (periplasm) | H+ [periplasm] + L-Rhamnose [periplasm] -> H+ [cytosol] + L-Rhamnose [cytosol] | several | - | WP_008762702.1 | -
Salmochelin S4 transport via ABC system periplasm | ATP [cytosol] + H2O [cytosol] + Salmochelin-S4 [cytosol] -> ADP [cytosol] + H+ [cytosol] + Phosphate [cytosol] + Salmochelin-S4 [periplasm] | several | - | - | -
Salmochelin SX facilitated transport periplasm | Salmochelin-SX [periplasm] <-> Salmochelin-SX [cytosol] | several | - | - | -
Sulfite transport via ABC system (periplasm) | ATP [cytosol] + H2O [cytosol] + Sulfite [periplasm] -> ADP [cytosol] + H+ [cytosol] + Phosphate [cytosol] + Sulfite [cytosol] | several | - | WP_011108986.1 | -
Sulfate transport via sodium symport | Sodium [periplasm] + Sulfate [periplasm] -> Sodium [cytosol] + Sulfate [cytosol] | several | - | WP_011107313.1 | -
Taurine transport via ABC system (periplasm) | ATP [cytosol] + H2O [cytosol] + Taurine [periplasm] -> ADP [cytosol] + H+ [cytosol] + Phosphate [cytosol] + Taurine [cytosol] | several | 3.6.3.36 | WP_008767969.1 | -
Thiocyanate transport via diffusion  periplasm to periplasm | Thiocyanate [periplasm] <-> Thiocyanate [cytosol] | several | - | none (spontaneous) | -
Thymidine transport in via proton symport (periplasm) | H+ [periplasm] + Thymidine [periplasm] -> H+ [cytosol] + Thymidine [cytosol] | several | - | WP_008760003.1 | -
L-threonine transport via ABC system (periplasm) | ATP [cytosol] + H2O [cytosol] + L-Threonine [periplasm] -> ADP [cytosol] + H+ [cytosol] + Phosphate [cytosol] + L-Threonine [cytosol] | several | - | WP_008767082.1 | -
L-threonine  via sodium symport (periplasm) | Sodium [periplasm] + L-Threonine [periplasm] -> Sodium [cytosol] + L-Threonine [cytosol] | several | - | WP_011107661.1 | -
Trinitrotoluene transport via diffusion  periplasm to cytosol  irreversible | 2 4 6 Trinitrotoluene [periplasm] -> 2 4 6 Trinitrotoluene [cytosol] | several | - | - | -
Toluene transport in via proton symport | H+ [periplasm] + Toluene [periplasm] -> H+ [cytosol] + Toluene [cytosol] | several | - | - | -
Tetracycline transport | H+ [periplasm] + Tetracycline [periplasm] -> H+ [cytosol] + Tetracycline [cytosol] | several | - | - | -
Uracil transport in via proton symport (periplasm) | H+ [periplasm] + Uracil [periplasm] -> H+ [cytosol] + Uracil [cytosol] | several | - | WP_008765567.1 | -
Urea transport via facilitate diffusion (periplasm) | Urea [periplasm] <-> Urea [cytosol] | several | - | - | -
Uridine transport in via proton symport (periplasm) | H+ [periplasm] + Uridine [periplasm] -> H+ [cytosol] + Uridine [cytosol] | several | - | WP_008760003.1 | -
L-valine transport via ABC system (periplasm) | ATP [cytosol] + H2O [cytosol] + L-Valine [periplasm] -> ADP [cytosol] + H+ [cytosol] + Phosphate [cytosol] + L-Valine [cytosol] | several | - | WP_008767082.1 | -
Xanthine transport in via proton symport (periplasm) | H+ [periplasm] + Xanthine [periplasm] -> H+ [cytosol] + Xanthine [cytosol] | several | - | WP_008764627.1 or WP_008765567.1 | -
Xanthosine transport via proton symport (periplasm) | H+ [periplasm] + Xanthosine [periplasm] -> H+ [cytosol] + Xanthosine [cytosol] | several | - | WP_008760003.1 | -
D-xylose transport in via proton symport (periplasm) | H+ [periplasm] + D-Xylose [periplasm] -> H+ [cytosol] + D-Xylose [cytosol] | several | - | WP_011107448.1 or WP_011109239.1 | -
Zinc transport out via antiport (periplasm) | H+ [periplasm] + Potassium [periplasm] + Zinc [cytosol] -> H+ [cytosol] + Potassium [cytosol] + Zinc [periplasm] | several | - | WP_008765023.1 or (WP_008762063.1 and WP_011107392.1 and WP_022471043.1) or (WP_008765562.1 and WP_011107396.1 and WP_011109046.1) or (WP_008762063.1 and WP_008763494.1 and WP_011107392.1 and WP_022471043.1) or (WP_008763494.1 and WP_008765562.1 and WP_011107396.1 and WP_011109046.1) | -
4-hydroxybenzoate transport out via antiporter | 4-Hydroxybenzoate [cytosol] + H+ [periplasm] -> 4-Hydroxybenzoate [periplasm] + H+ [cytosol] | several | - | WP_022471471.1 | -
UHBZ1t LPAREN pp RPAREN | 4-Hydroxybenzoate [periplasm] + H+ [periplasm] -> 4-Hydroxybenzoate [cytosol] + H+ [cytosol] | several | - | WP_016267165.1 | -
D-carnitine transport via ABC system (periplasm) | ATP [cytosol] + D-Carnitine [periplasm] + H2O [cytosol] -> ADP [cytosol] + D-Carnitine [cytosol] + H+ [cytosol] + Phosphate [cytosol] | several | - | WP_008763296.1 and WP_008767787.1 | -
L-carnitine/D-carnitine antiporter (periplasm) | D-Carnitine [cytosol] + L-Carnitine [periplasm] -> D-Carnitine [periplasm] + L-Carnitine [cytosol] | several | - | - | -
Chromate transport via ABC system (periplasm) | ATP [cytosol] + Chromate [periplasm] + H2O [cytosol] -> ADP [cytosol] + Chromate [cytosol] + H+ [cytosol] + Phosphate [cytosol] | several | - | WP_011108986.1 | -
Chromate transport out via proton antiport (cytoplasm to periplasm) | Chromate [cytosol] + H+ [periplasm] -> Chromate [periplasm] + H+ [cytosol] | several | - | WP_008761975.1 and WP_011108481.1 | -
L-cysteine export via ABC system (cytoplasm to periplasm) | ATP [cytosol] + L-Cysteine [cytosol] + H2O [cytosol] -> ADP [cytosol] + L-Cysteine [periplasm] + H+ [cytosol] + Phosphate [cytosol] | several | 3.6.3.21 | WP_011107699.1 | -
L-cysteine uptake via ABC system (periplasm) | ATP [cytosol] + L-Cysteine [periplasm] + H2O [cytosol] -> ADP [cytosol] + L-Cysteine [cytosol] + H+ [cytosol] + Phosphate [cytosol] | several | 3.6.3.21 | - | -
L-cysteine export via facilitated transport | L-Cysteine [cytosol] -> L-Cysteine [periplasm] | several | - | WP_008767386.1 | -
D-arabinose transport via proton symport (periplasm) | D Arabinose [periplasm] + H+ [periplasm] -> D Arabinose [cytosol] + H+ [cytosol] | several | - | - | -
D-arabinose transport via proton antiport (periplasm) | D Arabinose [cytosol] + H+ [periplasm] -> D Arabinose [periplasm] + H+ [cytosol] | several | - | WP_011108639.1 | -
Iron (II) transport via ABC system (GTP) (periplasm) | Fe2+ [periplasm] + GTP [cytosol] + H2O [cytosol] -> Fe2+ [cytosol] + GDP [cytosol] + H+ [cytosol] + Phosphate [cytosol] | several | - | WP_008760766.1 or WP_011108642.1 | -
Iron(II) transport out via antiport (periplasm) | Fe2+ [cytosol] + H+ [periplasm] + Potassium [periplasm] -> Fe2+ [periplasm] + H+ [cytosol] + Potassium [cytosol] | several | - | (WP_008762063.1 and WP_011107392.1 and WP_022471043.1) or (WP_008765562.1 and WP_011107396.1 and WP_011109046.1) or (WP_008762063.1 and WP_008763494.1 and WP_011107392.1 and WP_022471043.1) or (WP_008763494.1 and WP_008765562.1 and WP_011107396.1 and WP_011109046.1) | -
Glycine betaine transport via ABC system (periplasm) | ATP [cytosol] + Glycine betaine [periplasm] + H2O [cytosol] -> ADP [cytosol] + Glycine betaine [cytosol] + H+ [cytosol] + Phosphate [cytosol] | several | - | WP_008763296.1 and WP_008767787.1 | -
Glycine betaine transport via proton antiport (periplasm) | Glycine betaine [cytosol] + H+ [periplasm] -> Glycine betaine [periplasm] + H+ [cytosol] | several | - | WP_008764901.1 | -
Guanosine transport in via proton symport (periplasm) | Guanosine [periplasm] + H+ [periplasm] -> Guanosine [cytosol] + H+ [cytosol] | several | - | WP_008760003.1 | -
Guanosine transport out via proton antiport (periplasm) | Guanosine [cytosol] + H+ [periplasm] -> Guanosine [periplasm] + H+ [cytosol] | several | - | WP_008766719.1 | -
L-isoleucine transport via ABC system (periplasm) | ATP [cytosol] + H2O [cytosol] + L-Isoleucine [periplasm] -> ADP [cytosol] + H+ [cytosol] + L-Isoleucine [cytosol] + Phosphate [cytosol] | several | - | WP_008767082.1 | -
L-isoleucine transport out via proton antiport (periplasm) | H+ [periplasm] + L-Isoleucine [cytosol] -> H+ [cytosol] + L-Isoleucine [periplasm] | several | - | - | -
Inosine transport in via proton symport (periplasm) | H+ [periplasm] + Inosine [periplasm] -> H+ [cytosol] + Inosine [cytosol] | several | - | WP_008760003.1 | -
Inosine transport out via proton antiport (perisplasm) | H+ [periplasm] + Inosine [cytosol] -> H+ [cytosol] + Inosine [periplasm] | several | - | WP_008766719.1 | -
L-lysine transport via ABC system (periplasm) | ATP [cytosol] + H2O [cytosol] + L-Lysine [periplasm] -> ADP [cytosol] + H+ [cytosol] + L-Lysine [cytosol] + Phosphate [cytosol] | several | 3.6.3.21 | WP_008763401.1 | -
L-lysine transport out via proton antiport (cytoplasm to periplasm) | H+ [periplasm] + L-Lysine [cytosol] -> H+ [cytosol] + L-Lysine [periplasm] | several | - | WP_008759728.1 | -
Melibiose transport in via symport (periplasm) | H+ [periplasm] + Melibiose [periplasm] -> H+ [cytosol] + Melibiose [cytosol] | several | - | - | -
Melibiose transport in via antiport (periplasm) | H+ [periplasm] + Melibiose [cytosol] -> H+ [cytosol] + Melibiose [periplasm] | several | - | WP_011108639.1 | -
Protoheme transport via ABC system  periplasm to cytosol | ATP [cytosol] + H2O [cytosol] + Protoheme [periplasm] -> ADP [cytosol] + H+ [cytosol] + Protoheme [cytosol] + Phosphate [cytosol] | several | - | - | -
Protoheme transport via ABC system (periplasm) | ATP [cytosol] + H2O [cytosol] + Protoheme [cytosol] -> ADP [cytosol] + H+ [cytosol] + Protoheme [periplasm] + Phosphate [cytosol] | several | 3.6.3.41 | WP_008767916.1 or WP_011107762.1 | -
L-serine via sodium symport (periplasm) | Sodium [periplasm] + L-Serine [periplasm] -> Sodium [cytosol] + L-Serine [cytosol] | several | - | WP_011107661.1 | -
L-serine export via facilitated transport | L-Serine [cytosol] -> L-Serine [periplasm] | several | - | WP_008767386.1 | -